Fatty acid oxidation in Mus musculus (part 3 of 4)
Subsystem of mCADRE_iMiceBrain (BaloniLab/iMiceBrain), a genome-scale metabolic model of Mus musculus. It holds 656 reactions and 77 genes.

326. RE3185M
   FAD + 2(S),6-Dimethyl-Heptanoyl Coenzyme A <-> FADH2 + 2,6-Dimethyl-Trans-2-Heptenoyl Coenzyme A  (mitochondrion)
   Genes: Acadm or Acadl or Acadsb

327. Enoyl Coenzyme A Hydratase (RE3193M)
   H2O + 2,6-Dimethyl-Trans-2-Heptenoyl Coenzyme A <-> 3(S)-Hydroxy-2(S),6-Dimethyl-Heptanoyl Coenzyme A  (mitochondrion)
   Genes: Echs1 or Hadha or Ehhadh or Hadhb

328. 3-Hydroxyacyl Coenzyme A Dehydrogenase (RE3178M)
   NAD+ + 3(S)-Hydroxy-2(S),6-Dimethyl-Heptanoyl Coenzyme A <-> H+ + NADH + 3-Oxo-(2S)-Methylisocapryloyl Coenzyme A  (mitochondrion)
   Genes: Hadha or Hsd17b4 or Ehhadh or Hadh or Hsd17b10 or Hadhb

329. Acyl Coenzyme A Oxidase (RE3247M)
   Oxygen + 25(S)-Trihydroxycoprostanoyl Coenzyme A -> Hydrogen Peroxide + 3Alpha,7Alpha,12Alpha-Trihydroxy-5Beta-Cholest-24-Enoyl Coenzyme A  (mitochondrion)
   Genes: Acox1

330. Acyl Coenzyme A Oxidase (RE3247X)
   Oxygen + 25(S)-Trihydroxycoprostanoyl Coenzyme A -> Hydrogen Peroxide + 3Alpha,7Alpha,12Alpha-Trihydroxy-5Beta-Cholest-24-Enoyl Coenzyme A  (peroxisome)
   Genes: Acox3 or Acox2 or Acox1

331. Absorption Or Uptake of 13-Docosenoic Acid into Cells (DOCO13EFATP)
   ATP [cytoplasm] + CoA [cytoplasm] + 13-Docosenoate [extracellular] -> AMP [cytoplasm] + Diphosphate [cytoplasm] + 13-Docosenoyl Coenzyme A [cytoplasm]
   Genes: Slc27a1 or Slc27a2 or Slc27a3 or Slc27a4 or Slc27a5 or Slc27a6

332. Transport of Docosanoic Acid by Diffusion (DOCOSACTDr)
   Docosanoic Acid [cytoplasm] <-> Docosanoic Acid [endoplasmic_reticulum]

333. Fatty Acid Beta Oxidation (C22:1->C20:1), Peroxisomal (FAOXC221C201x)
   NAD+ + CoA + Oxygen + H2O + 13-Docosenoyl Coenzyme A -> H+ + NADH + Acetyl Coenzyme A + Hydrogen Peroxide + 11-Eicosenoyl Coenzyme A  (peroxisome)
   Genes: Acox1 and Ehhadh and Hsd17b4 and Acaa1b

334. Fatty Acid Beta Xoidation (C20:1->C18:1), Peroxisomal (FAOXC201C181x)
   NAD+ + CoA + Oxygen + H2O + 11-Eicosenoyl Coenzyme A -> H+ + NADH + Acetyl Coenzyme A + Hydrogen Peroxide + 9-Octadecenoyl Coenzyme A  (peroxisome)
   Genes: Acox1 and Ehhadh and Hsd17b4 and Acaa1b

335. Fatty Acid Beta Xoidation (C18:1->C16:1), Peroxisomal (FAOXC181C161x)
   NAD+ + CoA + Oxygen + H2O + 9-Octadecenoyl Coenzyme A -> H+ + NADH + Acetyl Coenzyme A + Hydrogen Peroxide + 7-Hexadecenoyl Coenzyme A  (peroxisome)
   Genes: Acox1 and Ehhadh and Hsd17b4 and Acaa1b

336. Fatty Acid Beta Xoidation (C16:1->C14:1), Peroxisomal (FAOXC161C141x)
   NAD+ + CoA + Oxygen + H2O + 7-Hexadecenoyl Coenzyme A -> H+ + NADH + Acetyl Coenzyme A + Hydrogen Peroxide + 5-Tetradecenoyl Coenzyme A  (peroxisome)
   Genes: Acox1 and Ehhadh and Hsd17b4 and Acaa1b

337. Fatty Acid Beta Xoidation (C14:1->C12:1), Peroxisomal (FAOXC141C121x)
   NAD+ + CoA + Oxygen + H2O + 5-Tetradecenoyl Coenzyme A -> H+ + NADH + Acetyl Coenzyme A + Hydrogen Peroxide + Cis-Dodec-3-Enoyl Coenzyme A  (peroxisome)
   Genes: Acox1 and Ehhadh and Hsd17b4 and Acaa1b

338. Isomerization (C12:1), Peroxisomal (FAOXC121x)
   Cis-Dodec-3-Enoyl Coenzyme A -> Trans-Dodec-2-Enoyl Coenzyme A  (peroxisome)
   Genes: Ehhadh or Eci2

339. Fatty Acid Beta Xoidation (C12:1->C10), Peroxisomal (FAOXC121C10x)
   NAD+ + CoA + H2O + Trans-Dodec-2-Enoyl Coenzyme A -> H+ + NADH + Acetyl Coenzyme A + Decanoyl Coenzyme A (N-C10:0 Coenzyme A)  (peroxisome)
   Genes: Ehhadh and Hsd17b4 and Acaa1b

340. Acyl CoA oxidase  decanoyl CoA   peroxisomal (ACOAO4p)
   Decanoyl Coenzyme A (N-C10:0 Coenzyme A) + Oxygen -> Hydrogen Peroxide + Trans-Dec-2-Enoyl Coenzyme A  (peroxisome)
   Genes: Acox3 or Acox1
   MetaNetX MNXR95364

341. Fatty Acid Beta Oxidation (C22:5->C22:6), Peroxisomal (FAOXC225C226x)
   Oxygen + (4Z,7Z,10Z,13Z,16Z)-Docosapentaenoyl Coenzyme A -> Hydrogen Peroxide + 2,4,7,10,13,16-Docosahexenoyl Coenzyme A  (peroxisome)
   Genes: Acox1

342. Fatty Acid Beta Oxidation (C22:6->C22:5), Peroxisomal (FAOXC226C225x)
   H+ + NADPH + 2,4,7,10,13,16-Docosahexenoyl Coenzyme A -> NADP+ + 3,7,10,13,16-Docosapentenoyl Coenzyme A  (peroxisome)
   Genes: Decr2

343. Isomerization (C22:5), Peroxisomal (FAOXC225x)
   3,7,10,13,16-Docosapentenoyl Coenzyme A -> 2,7,10,13,16-Docosapentenoyl Coenzyme A  (peroxisome)
   Genes: Ehhadh or Eci2

344. Fatty Acid Beta Oxidation (C22:5->C20:4), Peroxisomal (FAOXC225C204x)
   NAD+ + CoA + H2O + 2,7,10,13,16-Docosapentenoyl Coenzyme A -> H+ + NADH + Acetyl Coenzyme A + 5,8,11,14-Eicosatetraenoyl Coenzyme A  (peroxisome)
   Genes: Ehhadh and Hsd17b4 and Acaa1b

345. Fatty Acid Beta Oxidation (C20:4->C20:5), Peroxisomal (FAOXC204C205x)
   Oxygen + 5,8,11,14-Eicosatetraenoyl Coenzyme A -> Hydrogen Peroxide + 2,5,8,11,14-Eicosapentaenoyl Coenzyme A  (peroxisome)
   Genes: Acox1

346. Fatty Acid Beta Oxidation (C20:5->C18:4), Peroxisomal (FAOXC205C184x)
   NAD+ + CoA + H2O + 2,5,8,11,14-Eicosapentaenoyl Coenzyme A -> H+ + NADH + Acetyl Coenzyme A + 3,6,9,12-Octadecatetraenoyl Coenzyme A  (peroxisome)
   Genes: Ehhadh and Hsd17b4 and Acaa1b

347. Isomerization (C18:4), Peroxisomal (FAOXC184x)
   3,6,9,12-Octadecatetraenoyl Coenzyme A -> 2,6,9,12-Octadecatetraenoyl Coenzyme A  (peroxisome)
   Genes: Ehhadh or Eci2

348. Fatty Acid Beta Oxidation (C18:4->C16:3), Peroxisomal (FAOXC184C163x)
   NAD+ + CoA + H2O + 2,6,9,12-Octadecatetraenoyl Coenzyme A -> H+ + NADH + Acetyl Coenzyme A + 4,7,10-Hexadecatrienoyl Coenzyme A  (peroxisome)
   Genes: Ehhadh and Hsd17b4 and Acaa1b

349. Fatty Acid Beta Oxidation (C16:3->C16:4), Peroxisomal (FAOXC163C164x)
   Oxygen + 4,7,10-Hexadecatrienoyl Coenzyme A -> Hydrogen Peroxide + 2,4,7,10-Hexadecatetraenoyl Coenzyme A  (peroxisome)
   Genes: Acox1

350. Fatty Acid Beta Oxidation (C16:4->C16:3), Peroxisomal (FAOXC164C163x)
   H+ + NADPH + 2,4,7,10-Hexadecatetraenoyl Coenzyme A -> NADP+ + 3,7,10-Hexadecatrienoyl Coenzyme A  (peroxisome)
   Genes: Decr2

351. Isomerization (C16:3), Peroxisomal (FAOXC163x)
   3,7,10-Hexadecatrienoyl Coenzyme A -> 2,7,10-Hexadecatrienoyl Coenzyme A  (peroxisome)
   Genes: Ehhadh or Eci2

352. Fatty Acid Beta Oxidation (C16:3->C14:2), Peroxisomal (FAOXC163C142x)
   NAD+ + CoA + H2O + 2,7,10-Hexadecatrienoyl Coenzyme A -> H+ + NADH + Acetyl Coenzyme A + 5,8-Tetradecadienoyl Coenzyme A  (peroxisome)
   Genes: Ehhadh and Hsd17b4 and Acaa1b

353. Fatty Acid Beta Oxidation (C14:2->C12:2), Peroxisomal (FAOXC142C122x)
   NAD+ + CoA + Oxygen + H2O + 5,8-Tetradecadienoyl Coenzyme A -> H+ + NADH + Acetyl Coenzyme A + Hydrogen Peroxide + 3,6-Dodecadienoyl Coenzyme A  (peroxisome)
   Genes: Acox1 and Ehhadh and Hsd17b4 and Acaa1b

354. Isomerization (C12:2), Peroxisomal (FAOXC122x)
   3,6-Dodecadienoyl Coenzyme A -> 2,6-Dodecadienoyl Coenzyme A  (peroxisome)
   Genes: Ehhadh or Eci2

355. Fatty Acid Beta Oxidation (C12:2->C10:1), Peroxisomal (FOAXC122C101x)
   NAD+ + CoA + H2O + 2,6-Dodecadienoyl Coenzyme A -> H+ + NADH + Acetyl Coenzyme A + 4-Decenoyl Coenzyme A  (peroxisome)
   Genes: Ehhadh and Hsd17b4 and Acaa1b

356. Fatty Acid Omega Oxidation (W-Ohc16->C16Dc) (FAOXOHC16C16DCc)
   H2O + 2 NAD+ + Omega Hydroxy Hexadecanoate (N-C16:0) -> 2 H+ + 2 NADH + Hexadecanediocacid  (cytoplasm)
   Genes: Adh5 and Aldh3a2

357. Transport of Hexadecanedioc Acid by Diffusion (HEXDIACtr)
   Hexadecanediocacid [cytoplasm] <-> Hexadecanediocacid [endoplasmic_reticulum]

358. Fatty Acid Activation (C16Dc), Endoplasmatic Reticulum (FAOXC16DCr)
   ATP + CoA + Hexadecanediocacid -> AMP + Diphosphate + Hexadecanedioyl Coenzyme A  (endoplasmic_reticulum)
   Genes: Acsl5

359. Transport of Hexadecanedioyl Coa (HEXDICOAACBPx)
   Hexadecanedioyl Coenzyme A [endoplasmic_reticulum] -> Hexadecanedioyl Coenzyme A [peroxisome]
   Genes: Dbi

360. Fatty Acid Beta Oxidation (C16Dc->C14Dc), Peroxisomal (FAOXC16DCC14DCx)
   NAD+ + CoA + Oxygen + H2O + Hexadecanedioyl Coenzyme A -> H+ + NADH + Acetyl Coenzyme A + Hydrogen Peroxide + Tetradecanedioyl Coenzyme A  (peroxisome)
   Genes: Acox1 and Ehhadh and Hsd17b4 and Acaa1b

361. Fatty Acid Beta Oxidation (C14Dc->C12Dc), Peroxisomal (FAOXC14DCC12DCx)
   NAD+ + CoA + Oxygen + H2O + Tetradecanedioyl Coenzyme A -> H+ + NADH + Acetyl Coenzyme A + Hydrogen Peroxide + Dodecanedioyl Coenzyme A  (peroxisome)
   Genes: Acox1 and Ehhadh and Hsd17b4 and Acaa1b

362. Thioesterification of Dodecanedioyl Coenzyme A for Release into Cytosol (C12DCACOT)
   H2O + Dodecanedioyl Coenzyme A -> H+ + CoA + Dodecanedioic Acid  (peroxisome)
   Genes: Acot8

363. Transport of Dodecanedioic Acid by Diffusion (C12DCTD)
   Dodecanedioic Acid [peroxisome] <-> Dodecanedioic Acid [cytoplasm]

364. Activation of Dodecanedioic Acid (C12DCACT)
   ATP + CoA + Dodecanedioic Acid -> AMP + Diphosphate + Dodecanedioyl Coenzyme A  (cytoplasm)

365. Formation of Dodecanedioyl Carnitine (FAOXC12DCc)
   L-Carnitine + Dodecanedioyl Coenzyme A <-> CoA + Dodecanedioyl Carnitine  (cytoplasm)
   Genes: Cpt1a or Cpt1b or Cpt1c

366. Transport of Dodecanedioyl Carnitine into Cytosol (FAOXC12DCTc)
   Dodecanedioyl Carnitine [peroxisome] <-> Dodecanedioyl Carnitine [cytoplasm]
   Genes: Slc25a20

367. Fatty Acid Beta Oxidation (C12Dc->C10Dc), Peroxisomal (FAOXC12DCC10DCx)
   NAD+ + CoA + Oxygen + H2O + Dodecanedioyl Coenzyme A -> H+ + NADH + Acetyl Coenzyme A + Hydrogen Peroxide + Sebacoyl Coenzyme A  (peroxisome)
   Genes: Acox1 and Ehhadh and Hsd17b4 and Acaa1b

368. Fatty Acid Beta Oxidation (C10Dc->C8Dc) (FAOXC10DCC8DCx)
   NAD+ + CoA + Oxygen + H2O + Sebacoyl Coenzyme A -> H+ + NADH + Acetyl Coenzyme A + Hydrogen Peroxide + Suberyl Coenzyme A  (peroxisome)
   Genes: Acox1 and Ehhadh and Hsd17b4 and Acaa1b

369. Fatty Acid Beta Oxidation (C8Dc->C6Dc), Peroxisomal (FAOXC8DCC6DCx)
   NAD+ + CoA + Oxygen + H2O + Suberyl Coenzyme A -> H+ + NADH + Acetyl Coenzyme A + Hydrogen Peroxide + Adipoyl Coenzyme A  (peroxisome)
   Genes: Acox1 and Ehhadh and Hsd17b4 and Acaa1b

370. Production of adipoyl carnitine (ADPCOACROT)
   L-Carnitine + Adipoyl Coenzyme A <-> CoA + Adipoyl Carnitine  (peroxisome)
   Genes: Crot
   MetaNetX MNXR95475

371. Transport of adipoyl carnitine into cytosol (C6DCCACT)
   Adipoyl Carnitine [peroxisome] <-> Adipoyl Carnitine [cytoplasm]
   Genes: Slc25a20
   MetaNetX MNXR96424

372. Production of adipoylcarnitine (C6DCc)
   L-Carnitine + Adipoyl Coenzyme A <-> CoA + Adipoyl Carnitine  (cytoplasm)
   Genes: Cpt1a or Cpt1b or Cpt1c
   MetaNetX MNXR95475

373. Thioesterification of adipoyl coA for release into cytosol (ADPCOAPTE)
   H2O + Adipoyl Coenzyme A -> H+ + CoA + Adipic Acid  (peroxisome)
   Genes: Acot8
   MetaNetX MNXR95476

374. Transport into cytosol (diffusion) (ADPACTD)
   Adipic Acid [peroxisome] <-> Adipic Acid [cytoplasm]
   MetaNetX MNXR95474

375. Activation of adipic acid for formation of adipoyl carnitine (ADPACDAc)
   ATP + CoA + Adipic Acid -> AMP + Diphosphate + Adipoyl Coenzyme A  (cytoplasm)
   MetaNetX MNXR95473

376. Fatty Acid Beta Oxidation (C6Dc->C4Dc), Peroxisomal (FAOXC6DCC4DCx)
   NAD+ + CoA + Oxygen + H2O + Adipoyl Coenzyme A -> H+ + NADH + Acetyl Coenzyme A + Hydrogen Peroxide + Succinyl Coenzyme A  (peroxisome)
   Genes: Acox1 and Ehhadh and Hsd17b4 and Acaa1b

377. Production of succinyl carnitine (SUCCCROT)
   L-Carnitine + Succinyl Coenzyme A <-> CoA + Succinyl Carnitine  (peroxisome)
   Genes: Crot
   MetaNetX MNXR104616

378. Transport of succinyl carnitine into cytosol (C4DCCACT)
   Succinyl Carnitine [peroxisome] <-> Succinyl Carnitine [cytoplasm]
   Genes: Slc25a20
   MetaNetX MNXR96416

379. Succ->C4Dcc (FAOXC4C4DCc)
   L-Carnitine + Succinyl Coenzyme A <-> CoA + Succinyl Carnitine  (cytoplasm)
   Genes: Cpt1a or Cpt1b or Cpt1c

380. Thioesterification of succinyl coa for release into cytosol (SUCCOAPET), EC 3.1.2.3
   H2O + Succinyl Coenzyme A -> H+ + CoA + Succinate  (peroxisome)
   Genes: Acot4 or Acot8
   Rhea 11516, 11517; KEGG R00407; MetaNetX MNXR104617

381. Thioesterification of suberyl coa for release into cytosol (SBCOAACOTx)
   H2O + Suberyl Coenzyme A -> H+ + CoA + Suberic Acid  (peroxisome)
   Genes: Acot8
   MetaNetX MNXR104277

382. Transport of suberic acid into cytosol (diffusion) (SUBEACTD)
   Suberic Acid [peroxisome] <-> Suberic Acid [cytoplasm]
   MetaNetX MNXR104609

383. Activation of suberic acid for formation of suberyl carnitine (SUBERICACT)
   ATP + CoA + Suberic Acid -> AMP + Diphosphate + Suberyl Coenzyme A  (cytoplasm)
   MetaNetX MNXR104610

384. Production of suberylcarnitine (C8DCc)
   L-Carnitine + Suberyl Coenzyme A <-> CoA + Suberyl Carnitine  (cytoplasm)
   Genes: Cpt1a or Cpt1b or Cpt1c
   MetaNetX MNXR96430

385. Transport of suberyl carnitine into cytosol (SUBERCACT)
   Suberyl Carnitine [peroxisome] <-> Suberyl Carnitine [cytoplasm]
   Genes: Slc25a20
   MetaNetX MNXR96431

386. Production of suberyl carnitine (SUBERCROT)
   L-Carnitine + Suberyl Coenzyme A <-> CoA + Suberyl Carnitine  (peroxisome)
   Genes: Crot
   MetaNetX MNXR96430

387. Production of sebacoyl carnitine (SEBCOACROT)
   L-Carnitine + Sebacoyl Coenzyme A <-> CoA + Sebacoyl Carnitine  (peroxisome)
   Genes: Crot
   MetaNetX MNXR96375

388. Transport of sebacoyl carnitine into cytosol (C10DCCACT)
   Sebacoyl Carnitine [peroxisome] <-> Sebacoyl Carnitine [cytoplasm]
   Genes: Slc25a20
   MetaNetX MNXR96374

389. Production of sebacoylcarnitine (C10DCc)
   L-Carnitine + Sebacoyl Coenzyme A <-> CoA + Sebacoyl Carnitine  (cytoplasm)
   Genes: Cpt1a or Cpt1b or Cpt1c
   MetaNetX MNXR96375

390. Thioesterification of sebacoylcoa for release into cytosol (SEBCOAPET)
   H2O + Sebacoyl Coenzyme A -> H+ + CoA + Sebacicacid  (peroxisome)
   Genes: Acot8
   MetaNetX MNXR104307

391. Transport of sebacic acid into cytosol (diffusion) (SEBACIDTD)
   Sebacicacid [peroxisome] <-> Sebacicacid [cytoplasm]
   MetaNetX MNXR104306

392. Activation of sebacic acidd (SEBACACT)
   ATP + CoA + Sebacicacid -> AMP + Diphosphate + Sebacoyl Coenzyme A  (cytoplasm)
   MetaNetX MNXR104305

393. Production of Dodecanedioyl Carnitine (FAOXC12DCx)
   L-Carnitine + Dodecanedioyl Coenzyme A <-> CoA + Dodecanedioyl Carnitine  (peroxisome)
   Genes: Crot

394. Uptake of Vaccenic Acid (OCT11EFATP_1)
   ATP [cytoplasm] + CoA [cytoplasm] + Vaccenic Acid [extracellular] -> AMP [cytoplasm] + Diphosphate [cytoplasm] + 11-Octadecenoyl Coenzyme A [cytoplasm]
   Genes: Slc27a1 or Slc27a2 or Slc27a3 or Slc27a4 or Slc27a5 or Slc27a6

395. Transport of 11-Octadecenoyl Carnitine into the Mitochondrial Matrix (OCD11COACPT1_1)
   L-Carnitine + 11-Octadecenoyl Coenzyme A <-> CoA + 11-Octadecenoyl Carnitine  (cytoplasm)
   Genes: Cpt1a or Cpt1b or Cpt1c

396. Transport of 11-octadecenoyl carnitine into the mitochondrial matrix (OCD11CRNCACT)
   11-Octadecenoyl Carnitine [cytoplasm] <-> 11-Octadecenoyl Carnitine [mitochondrion]
   Genes: Slc25a20
   MetaNetX MNXR102140

397. Hydrolysis of Fatty Acyl Coenzyme A (14:1) (TTDCEAc)
   H2O + Tetradecenoyl Coenzyme A (N-C14:1) -> H+ + CoA + 9E-Tetradecenoic Acid (N-C14:1)  (cytoplasm)
   Genes: Acot3

398. Acetyl-CoA carboxylase (ACCOAC), EC 6.4.1.2
   ATP + Bicarbonate + Acetyl Coenzyme A -> ADP + H+ + Orthophosphate + Malonyl Coenzyme A  (cytoplasm)
   Genes: Acaca or (Acaca and Acacb) or (Acacb and Acaca)
   Rhea 11308, 11309; KEGG R00742; MetaNetX MNXR95219

399. RE3103 (RE3103C)
   H+ + Gamma-Linolenoyl Coenzyme A + Malonyl Coenzyme A -> CO2 + CoA + 3-Oxo-Dihomo-Gama-Linolenoyl Coenzyme A  (cytoplasm)
   Genes: Elovl4 or Elovl6 or Elovl5 or Elovl2
   MetaNetX MNXR103788

400. RE3110 (RE3110C)
   H+ + Stearidonoyl Coenzyme A + Malonyl Coenzyme A -> CO2 + CoA + 3-Keto-Eicosa-8,11,14,17-All-Cis-Tetraenoyl Coenzyme A  (cytoplasm)
   Genes: Elovl4 or Elovl6 or Elovl5 or Elovl2
   MetaNetX MNXR103792

401. RE3112 (RE3112C)
   H+ + NADPH + 3-Keto-Eicosa-8,11,14,17-All-Cis-Tetraenoyl Coenzyme A <-> NADP+ + 3(S)-Hydroxy-All-Cis-8,11,14,17-Eicosatetraenoyl Coenzyme A  (cytoplasm)
   MetaNetX MNXR103794

402. RE3113 (RE3113C)
   3(S)-Hydroxy-All-Cis-8,11,14,17-Eicosatetraenoyl Coenzyme A <-> H2O + Eicosa-2E,8Z,11Z,14Z,17Z-Pentaenoyl Coenzyme A  (cytoplasm)
   MetaNetX MNXR103795

403. RE3106 (RE3106C)
   H+ + NADPH + Eicosa-2E,8Z,11Z,14Z,17Z-Pentaenoyl Coenzyme A <-> NADP+ + (8Z,11Z,14Z,17Z)-Eicosatetraenoyl Coenzyme A  (cytoplasm)
   MetaNetX MNXR103790

404. Carnitine O-palmitoyltransferase (EICOSTETCPT1)
   L-Carnitine + (8Z,11Z,14Z,17Z)-Eicosatetraenoyl Coenzyme A <-> CoA + 8Z,11Z,14Z,17Z-Eicosatetraenoylcarnitine  (cytoplasm)
   Genes: Cpt1b or Cpt1c or Cpt1a
   MetaNetX MNXR97910

405. Transport into the mitochondria (carnitine) (EICOSTETCRNt)
   8Z,11Z,14Z,17Z-Eicosatetraenoylcarnitine [cytoplasm] <-> 8Z,11Z,14Z,17Z-Eicosatetraenoylcarnitine [mitochondrion]
   Genes: Slc25a20
   MetaNetX MNXR97911

406. RE3170 (RE3170C)
   H+ + (8Z,11Z,14Z,17Z)-Eicosatetraenoyl Coenzyme A + Malonyl Coenzyme A -> CO2 + CoA + 3-Oxo-Docosa-10,13,16,19-All-Cis-Tetraenoyl Coenzyme A  (cytoplasm)
   Genes: Elovl4 or Elovl6 or Elovl5 or Elovl2
   MetaNetX MNXR103821

407. RE3171 (RE3171C)
   H+ + NADPH + 3-Oxo-Docosa-10,13,16,19-All-Cis-Tetraenoyl Coenzyme A <-> NADP+ + 3(S)-Hydroxy-Docosa-10,13,16,19-All-Cis-Tetraenoyl Coenzyme A  (cytoplasm)
   MetaNetX MNXR103822

408. RE3172 (RE3172C)
   3(S)-Hydroxy-Docosa-10,13,16,19-All-Cis-Tetraenoyl Coenzyme A <-> H2O + Trans,Cis,Cis,Cis,Cis-2,10,13,16,19-Docosapentaenoyl Coenzyme A  (cytoplasm)
   MetaNetX MNXR103823

409. RE3169 (RE3169C)
   H+ + NADPH + Trans,Cis,Cis,Cis,Cis-2,10,13,16,19-Docosapentaenoyl Coenzyme A <-> NADP+ + 10Z,13Z,16Z,19Z-Docosatetraenoyl Coenzyme A  (cytoplasm)
   MetaNetX MNXR103820

410. RE3174 (RE3174C)
   H+ + Malonyl Coenzyme A + 10Z,13Z,16Z,19Z-Docosatetraenoyl Coenzyme A -> CO2 + CoA + 3-Oxo-Tetracosa-12,15,18,21-All-Cis-Tetraenoyl Coenzyme A  (cytoplasm)
   Genes: Elovl4 or Elovl6 or Elovl5 or Elovl2
   MetaNetX MNXR103825

411. Palmitoyl Coenzyme A Hydrolase (HMR_0390)
   H2O + 10Z,13Z,16Z,19Z-Docosatetraenoyl Coenzyme A -> H+ + CoA + 10Z,13Z,16Z,19Z-Docosatetraenoic Acid  (cytoplasm)
   Genes: Acot7 or Acot2 or Baat or Acot4 or Acot3 or Acot6

412. Carnitine O-Palmitoyltransferase (HMR_2739)
   L-Carnitine + 10Z,13Z,16Z,19Z-Docosatetraenoyl Coenzyme A <-> CoA + 10Z,13Z,16Z,19Z-Docosatetraenoylcarnitine  (cytoplasm)
   Genes: Cpt1a or Cpt1c or Cpt1b

413. RE3120 (RE3120C)
   H+ + Eicosa-5,8,11,14,17-All-Cis-Pentaenoyl Coenzyme A + Malonyl Coenzyme A -> CO2 + CoA + 3-Oxo-Docosa-7,10,13,16,19-All-Cis-Pentaenoyl Coenzyme A  (cytoplasm)
   Genes: Elovl4 or Elovl6 or Elovl5 or Elovl2
   MetaNetX MNXR103797

414. RE3121 (RE3121C)
   H+ + NADPH + 3-Oxo-Docosa-7,10,13,16,19-All-Cis-Pentaenoyl Coenzyme A <-> NADP+ + 3(S)-Hydroxy-Docosa-7,10,13,16,19-All-Cis-Pentaenoyl Coenzyme A  (cytoplasm)
   MetaNetX MNXR103798

415. RE3122 (RE3122C)
   3(S)-Hydroxy-Docosa-7,10,13,16,19-All-Cis-Pentaenoyl Coenzyme A <-> H2O + 2-Trans-7,10,13,16,19-All-Cis-Docosahexaenoyl Coenzyme A  (cytoplasm)
   MetaNetX MNXR103799

416. RE3119 (RE3119C)
   H+ + NADPH + 2-Trans-7,10,13,16,19-All-Cis-Docosahexaenoyl Coenzyme A <-> NADP+ + Docosa-7,10,13,16,19-All-Cis-Pentaenoyl Coenzyme A  (cytoplasm)
   MetaNetX MNXR103796

417. Carnitine O-palmitoyltransferase (CLPNDCPT1)
   L-Carnitine + Docosa-7,10,13,16,19-All-Cis-Pentaenoyl Coenzyme A <-> CoA + 7Z,10Z,13Z,16Z,19Z-Docosapentaenoylcarnitine  (cytoplasm)
   Genes: Cpt1b or Cpt1c or Cpt1a
   MetaNetX MNXR96771

418. Transport into the mitochondria (carnitine) (CLPNDCRNt)
   7Z,10Z,13Z,16Z,19Z-Docosapentaenoylcarnitine [cytoplasm] <-> 7Z,10Z,13Z,16Z,19Z-Docosapentaenoylcarnitine [mitochondrion]
   Genes: Slc25a20
   MetaNetX MNXR96772

419. RE3151 (RE3151C)
   H+ + Arachidonoyl Coenzyme A + Malonyl Coenzyme A -> CO2 + CoA + 3-Oxo-Docosa-7,10,13,16-All-Cis-Tetraenoyl Coenzyme A  (cytoplasm)
   Genes: Elovl4 or Elovl6 or Elovl5 or Elovl2
   MetaNetX MNXR103807

420. RE3152 (RE3152C)
   H+ + NADPH + 3-Oxo-Docosa-7,10,13,16-All-Cis-Tetraenoyl Coenzyme A <-> NADP+ + 3(S)-Hydroxy-Docosa-7,10,13,16-All-Cis-Tetraenoyl Coenzyme A  (cytoplasm)
   MetaNetX MNXR103808

421. RE3153 (RE3153C)
   3(S)-Hydroxy-Docosa-7,10,13,16-All-Cis-Tetraenoyl Coenzyme A <-> H2O + 2E,7Z,10Z,13Z,16Z-Docosapentaenoyl Coenzyme A  (cytoplasm)
   MetaNetX MNXR103809

422. RE3161 (RE3161C)
   H+ + Linoleic Coenzyme A + Malonyl Coenzyme A -> CO2 + CoA + 3-Oxoeicosa-Cis,Cis-11,14-Dienoyl Coenzyme A  (cytoplasm)
   Genes: Elovl4 or Elovl6 or Elovl5 or Elovl2
   MetaNetX MNXR103812

423. RE3162 (RE3162C)
   H+ + NADPH + 3-Oxoeicosa-Cis,Cis-11,14-Dienoyl Coenzyme A <-> NADP+ + (3S)-Hydroxy-Eicosa-Cis,Cis-11,14-Dienoyl Coenzyme A  (cytoplasm)
   MetaNetX MNXR103813

424. RE3163 (RE3163C)
   (3S)-Hydroxy-Eicosa-Cis,Cis-11,14-Dienoyl Coenzyme A <-> H2O + Trans,Cis,Cis-2,11,14-Eicosatrienoyl Coenzyme A  (cytoplasm)
   MetaNetX MNXR103814

425. RE3164 (RE3164C)
   H+ + NADPH + Trans,Cis,Cis-2,11,14-Eicosatrienoyl Coenzyme A <-> NADP+ + (11Z,14Z)-Icosadienoyl Coenzyme A  (cytoplasm)
   MetaNetX MNXR103815

426. Palmitoyl Coenzyme A Hydrolase (HMR_0430)
   H2O + (11Z,14Z)-Icosadienoyl Coenzyme A -> H+ + CoA + 11Z,14Z-Eicosadienoic Acid  (cytoplasm)
   Genes: Acot7 or Acot2 or Baat or Acot4 or Acot3 or Acot6

427. Carnitine O-Palmitoyltransferase (HMR_2768)
   L-Carnitine + (11Z,14Z)-Icosadienoyl Coenzyme A <-> CoA + 11Z,14Z-Eicosadienoylcarnitine  (cytoplasm)
   Genes: Cpt1a or Cpt1c or Cpt1b

428. Palmitoyl Coenzyme A Hydrolase (HMR_0193)
   H2O + Tridecanoyl Coenzyme A -> H+ + CoA + Tridecanoic Acid  (cytoplasm)
   Genes: Acot7 or Acot2 or Baat or Acot4 or Acot3 or Acot6

429. Palmitoyl Coenzyme A Hydrolase (HMR_0206)
   H2O + Cis-Myrist-7-Enoyl Coenzyme A -> H+ + CoA + 7Z-Tetradecenoic Acid  (cytoplasm)
   Genes: Acot7 or Acot2 or Baat or Acot4 or Acot3 or Acot6

430. Palmitoyl Coenzyme A Hydrolase (HMR_0210)
   H2O + 5Z-Tetradecenoyl Coenzyme A -> H+ + CoA + 5Z-Tetradecenoic Acid  (cytoplasm)
   Genes: Acot7 or Acot2 or Baat or Acot4 or Acot3 or Acot6

431. Fatty-acid-CoA thioesterase (hexadecenoate) (FACOAE161)
   H2O + Palmitoleyl Coenzyme A -> H+ + CoA + Hexadecenoate (N-C16:1)  (cytoplasm)
   Genes: Acot7 or Acot2 or Baat or Acot4 or Acot3 or Acot6
   MetaNetX MNXR99132

432. EC:6.2.1.3 (r1252)
   ATP + CoA + Hexadecenoate (N-C16:1) -> AMP + Diphosphate + Trans-Hexadec-2-Enoyl Coenzyme A  (cytoplasm)
   Genes: Acsl4 or Acsl3 or Acsbg2 or Slc27a2 or Acsl1 or Acsl6 or Acsl5
   MetaNetX MNXR105452

433. Carnitine O-palmitoyltransferase (C161CPT12)
   L-Carnitine + Trans-Hexadec-2-Enoyl Coenzyme A <-> CoA + Trans-Hexadec-2-Enoyl Carnitine  (cytoplasm)
   Genes: Cpt1c or Cpt1b or Cpt1a
   MetaNetX MNXR96388

434. C161 transport into the mitochondria (C161CRN2t)
   Trans-Hexadec-2-Enoyl Carnitine [cytoplasm] <-> Trans-Hexadec-2-Enoyl Carnitine [mitochondrion]
   Genes: Slc25a20
   MetaNetX MNXR96389

435. Palmitoyl Coenzyme A Hydrolase (HMR_0234)
   H2O + 7Z-Hexadecenoyl Coenzyme A -> H+ + CoA + 7Z-Hexadecenoic Acid  (cytoplasm)
   Genes: Acot7 or Acot2 or Baat or Acot4 or Acot3 or Acot6

436. Palmitoyl Coenzyme A Hydrolase (HMR_0242)
   H2O + 10Z-Heptadecenoyl Coenzyme A -> H+ + CoA + 10Z-Heptadecenoic Acid  (cytoplasm)
   Genes: Acot7 or Acot2 or Baat or Acot4 or Acot3 or Acot6

437. Palmitoyl Coenzyme A Hydrolase (HMR_0246)
   H2O + 9Z-Heptadecenoyl Coenzyme A -> H+ + CoA + 9Z-Heptadecenoic Acid  (cytoplasm)
   Genes: Acot7 or Acot2 or Baat or Acot4 or Acot3 or Acot6

438. Palmitoyl Coenzyme A Hydrolase (HMR_0256)
   H2O + 13Z-Octadecenoyl Coenzyme A -> H+ + CoA + 13Z-Octadecenoic Acid  (cytoplasm)
   Genes: Acot7 or Acot2 or Baat or Acot4 or Acot3 or Acot6

439. Palmitoyl Coenzyme A Hydrolase (HMR_0260)
   H2O + 11Z-Octadecenoyl Coenzyme A -> H+ + CoA + Vaccenic Acid  (cytoplasm)
   Genes: Acot7 or Acot2 or Baat or Acot4 or Acot3 or Acot6

440. Palmitoyl Coenzyme A Hydrolase (HMR_0268)
   H2O + 9E-Octadecenoic Acid -> H+ + CoA + (9E)-Octadecenoic Acid  (cytoplasm)
   Genes: Acot7 or Acot2 or Baat or Acot4 or Acot3 or Acot6

441. Palmitoyl Coenzyme A Hydrolase (HMR_0272)
   H2O + 7Z-Octadecenoyl Coenzyme A -> H+ + CoA + 7Z-Octadecenoic Acid  (cytoplasm)
   Genes: Acot7 or Acot2 or Baat or Acot4 or Acot3 or Acot6

442. Palmitoyl Coenzyme A Hydrolase (HMR_0290)
   H2O + 13Z-Eicosenoyl Coenzyme A -> H+ + CoA + 13Z-Eicosenoic Acid  (cytoplasm)
   Genes: Acot7 or Acot2 or Baat or Acot4 or Acot3 or Acot6

443. Palmitoyl Coenzyme A Hydrolase (HMR_0298)
   H2O + 9Z-Eicosenoyl Coenzyme A -> H+ + CoA + 9Z-Eicosenoic Acid  (cytoplasm)
   Genes: Acot7 or Acot2 or Baat or Acot4 or Acot3 or Acot6

444. Palmitoyl Coenzyme A Hydrolase (HMR_0302)
   H2O + 8Z,11Z-Eicosadienoyl Coenzyme A -> H+ + CoA + 8Z,11Z-Eicosadienoic Acid  (cytoplasm)
   Genes: Acot7 or Acot2 or Baat or Acot4 or Acot3 or Acot6

445. Palmitoyl Coenzyme A Hydrolase (HMR_0306)
   H2O + 5Z,8Z,11Z-Eicosatrienoyl Coenzyme A -> CoA + 5Z,8Z,11Z-Eicosatrienoic Acid  (cytoplasm)
   Genes: Acot7 or Acot2 or Baat or Acot4 or Acot3 or Acot6

446. Palmitoyl Coenzyme A Hydrolase (HMR_0324)
   H2O + 11Z-Docosenoyl Coenzyme A -> H+ + CoA + 11Z-Docosenoic Acid  (cytoplasm)
   Genes: Acot7 or Acot2 or Baat or Acot4 or Acot3 or Acot6

447. Palmitoyl Coenzyme A Hydrolase (HMR_0328)
   H2O + Tricosanoyl Coenzyme A -> H+ + CoA + Tricosanoic Acid  (cytoplasm)
   Genes: Acot7 or Acot2 or Baat or Acot4 or Acot3 or Acot6

448. Palmitoyl Coenzyme A Hydrolase (HMR_0346)
   H2O + 17Z-Hexacosenoyl Coenzyme A -> H+ + CoA + 17Z-Hexacosenoic Acid  (cytoplasm)
   Genes: Acot7 or Acot2 or Baat or Acot4 or Acot3 or Acot6

449. Palmitoyl Coenzyme A Hydrolase (HMR_0354)
   H2O + Stearidonoyl Coenzyme A -> H+ + CoA + Stearidonic Acid C18:4, N-3  (cytoplasm)
   Genes: Acot7 or Acot2 or Baat or Acot4 or Acot3 or Acot6

450. Long-Chain-Fatty-Acid---Coa Ligase (r1254)
   ATP + 8 H+ + CoA + Stearidonic Acid C18:4, N-3 -> AMP + Diphosphate + Stearoyl Coenzyme A (N-C18:0 Coenzyme A)  (cytoplasm)
   Genes: Acsl4 or Acsl3 or Acsbg2 or Slc27a2 or Acsl1 or Acsl6 or Acsl5

451. Palmitoyl Coenzyme A Hydrolase (HMR_0382)
   H2O + 11Z,14Z,17Z-Eicosatrienoyl Coenzyme A -> H+ + CoA + 11Z,14Z,17Z-Eicosatrienoic Acid  (cytoplasm)
   Genes: Acot7 or Acot2 or Baat or Acot4 or Acot3 or Acot6

452. Palmitoyl Coenzyme A Hydrolase (HMR_0386)
   H2O + 13Z,16Z,19Z-Docosatrienoyl Coenzyme A -> H+ + CoA + 13Z,16Z,19Z-Docosatrienoic Acid  (cytoplasm)
   Genes: Acot7 or Acot2 or Baat or Acot4 or Acot3 or Acot6

453. Palmitoyl Coenzyme A Hydrolase (HMR_0434)
   H2O + 13Z,16Z-Docosadienoyl Coenzyme A -> H+ + CoA + 13Z,16Z-Docosadienoic Acid  (cytoplasm)
   Genes: Acot7 or Acot2 or Baat or Acot4 or Acot3 or Acot6

454. Carnitine O-Palmitoyltransferase (HMR_2602)
   CoA + Dodecanoylcarnitine <-> L-Carnitine + Lauroyl Coenzyme A  (cytoplasm)
   Genes: Cpt1a or Cpt1c or Cpt1b

455. Carnitine O-palmitoyltransferase (ADRNCPT1)
   Adrenoyl Coenzyme A + L-Carnitine <-> CoA + Ocosatetraenoylcarnitine  (cytoplasm)
   Genes: Cpt1b or Cpt1c or Cpt1a
   MetaNetX MNXR95486

456. Transport into the mitochondria (carnitine) (ADRNCRNt)
   Ocosatetraenoylcarnitine [cytoplasm] <-> Ocosatetraenoylcarnitine [mitochondrion]
   Genes: Slc25a20
   MetaNetX MNXR95487

457. Carnitine O-palmitoyltransferase (C161CPT1)
   L-Carnitine + Palmitoleyl Coenzyme A <-> CoA + Palmitoleoyl-Carnitine  (cytoplasm)
   Genes: Cpt1b or Cpt1c or Cpt1a
   MetaNetX MNXR96387

458. C161 transport into the mitochondria (C161CRNt)
   Palmitoleoyl-Carnitine [cytoplasm] <-> Palmitoleoyl-Carnitine [mitochondrion]
   Genes: Slc25a20
   MetaNetX MNXR96390

459. Carnitine O acetyltransferase (CSNATr), EC 2.3.1.7
   Acetyl Coenzyme A + L-Carnitine <-> CoA + O-Acetylcarnitine  (cytoplasm)
   Genes: Crat
   Rhea 21136, 21137; KEGG R02396; MetaNetX MNXR96926

460. Carnitine O-palmitoyltransferase (DCSPTN1CPT1)
   L-Carnitine + (4Z,7Z,10Z,13Z,16Z)-Docosapentaenoyl Coenzyme A <-> CoA + 4Z,7Z,10Z,13Z,16Z-Docosapentaenoylcarnitine  (cytoplasm)
   Genes: Cpt1b or Cpt1c or Cpt1a
   MetaNetX MNXR97196

461. Transport into the mitochondria (carnitine) (DCSPTN1CRNt)
   4Z,7Z,10Z,13Z,16Z-Docosapentaenoylcarnitine [cytoplasm] <-> 4Z,7Z,10Z,13Z,16Z-Docosapentaenoylcarnitine [mitochondrion]
   Genes: Slc25a20
   MetaNetX MNXR97197

462. DMNONCOACRNCPT1
   L-Carnitine + 4,8 Dimethylnonanoyl Coenzyme A <-> CoA + 4,8-Dimethylnonanoyl Carnitine  (cytoplasm)
   MetaNetX MNXR96377

463. Carnitine fatty-acyl transferase (HPDCACRNCPT1)
   L-Carnitine + Heptadecanoyl Coenzyme A <-> CoA + Heptadecanoylcarnitine  (cytoplasm)
   Genes: Cpt1b or Cpt1a or Cpt1c
   MetaNetX MNXR100686

464. Heptadecanoate transport into the mitochondria (HPDCACRNt)
   Heptadecanoylcarnitine [cytoplasm] <-> Heptadecanoylcarnitine [mitochondrion]
   Genes: Slc25a20
   MetaNetX MNXR100687

465. Carnitine O-palmitoyltransferase (LNELDCCPT1)
   L-Carnitine + (6Z,9Z)-Octadecadienoyl Coenzyme A <-> CoA + 6Z,9Z-Octadecadienoylcarnitine  (cytoplasm)
   Genes: Cpt1b or Cpt1c or Cpt1a
   MetaNetX MNXR101101

466. Transport into the mitochondria (carnitine) (LNELDCCRNt)
   6Z,9Z-Octadecadienoylcarnitine [cytoplasm] <-> 6Z,9Z-Octadecadienoylcarnitine [mitochondrion]
   Genes: Slc25a20
   MetaNetX MNXR101102

467. Carnitine O-palmitoyltransferase (LNLCCPT1)
   L-Carnitine + Linoleic Coenzyme A <-> CoA + Linoleyl Carnitine  (cytoplasm)
   Genes: Cpt1b or Cpt1c or Cpt1a
   MetaNetX MNXR101105

468. Transport into the mitochondria (carnitine) (LNLCCRNt)
   Linoleyl Carnitine [cytoplasm] <-> Linoleyl Carnitine [mitochondrion]
   Genes: Slc25a20
   MetaNetX MNXR101106

469. Carnitine O-palmitoyltransferase (LNLNCACPT1)
   L-Carnitine + Alpha-Linolenoyl Coenzyme A <-> CoA + Alpha-Linolenyl Carnitine  (cytoplasm)
   Genes: Cpt1b or Cpt1c or Cpt1a
   MetaNetX MNXR101108

470. Transport into the mitochondria (carnitine) (LNLNCACRNt)
   Alpha-Linolenyl Carnitine [cytoplasm] <-> Alpha-Linolenyl Carnitine [mitochondrion]
   Genes: Slc25a20
   MetaNetX MNXR101109

471. Carnitine O-palmitoyltransferase (LNLNCGCPT1)
   L-Carnitine + Gamma-Linolenoyl Coenzyme A <-> CoA + Gamma-Linolenoylcarnitine  (cytoplasm)
   Genes: Cpt1b or Cpt1c or Cpt1a
   MetaNetX MNXR101112

472. Transport into the mitochondria (carnitine) (LNLNCGCRNt)
   Gamma-Linolenoylcarnitine [cytoplasm] <-> Gamma-Linolenoylcarnitine [mitochondrion]
   Genes: Slc25a20
   MetaNetX MNXR101113

473. Carnitine fatty-acyl transferase (RTOTAL3CRNCPT1)
   L-Carnitine + R Total 3 Coenzyme A <-> CoA + R Total 3 Carnitine  (cytoplasm)
   Genes: Cpt1b or Cpt1a or Cpt1c
   MetaNetX MNXR138812

474. R group transport into the mitochondria (RTOTAL3CRNt)
   R Total 3 Carnitine [cytoplasm] <-> R Total 3 Carnitine [mitochondrion]
   Genes: Slc25a20
   MetaNetX MNXR138813

475. Carnitine O-palmitoyltransferase (TETPENT6CPT1)
   L-Carnitine + Tetracosa-6,9,12,15,18-All-Cis-Pentaenoyl Coenzyme A <-> CoA + 6Z,9Z,12Z,15Z,18Z-Tetracosapentaenoylcarnitine  (cytoplasm)
   Genes: Cpt1b or Cpt1c or Cpt1a
   MetaNetX MNXR104789

476. Transport into the mitochondria (carnitine) (TETPENT6CRNt)
   6Z,9Z,12Z,15Z,18Z-Tetracosapentaenoylcarnitine [cytoplasm] <-> 6Z,9Z,12Z,15Z,18Z-Tetracosapentaenoylcarnitine [mitochondrion]
   Genes: Slc25a20
   MetaNetX MNXR104790

477. Production of propionylcarnitine (C30CPT1)
   Propanoyl Coenzyme A + L-Carnitine <-> CoA + O-Propanoylcarnitine  (cytoplasm)
   Genes: Cpt1a or Cpt1b or Cpt1c
   MetaNetX MNXR96409

478. Transport into the mitochondria from cytosol (carnitine) (PCRNtm)
   O-Propanoylcarnitine [cytoplasm] <-> O-Propanoylcarnitine [mitochondrion]
   Genes: Slc25a20
   MetaNetX MNXR102418

479. Production of Hexanoylcarnitine (C60CPT1)
   L-Carnitine + Hexanoyl Coenzyme A (N-C6:0Coenzyme A) <-> CoA + Hexanoyl Carnitine  (cytoplasm)
   Genes: Cpt1a or Cpt1b or Cpt1c

480. Transport of Octadecenoyl Coenzyme A into Mitochondrial Matrix (OCTDECCPT1)
   L-Carnitine + Octadecenoyl Coenzyme A <-> CoA + Octadecenoyl Carnitine (Hypothetical, Position Of Double Bond Unknown)  (cytoplasm)
   Genes: Cpt1a or Cpt1b or Cpt1c

481. Transport of Octadecenoyl Coenzyme A into Mitochondrial Matrix (OCTDECCACT)
   Octadecenoyl Carnitine (Hypothetical, Position Of Double Bond Unknown) [cytoplasm] <-> Octadecenoyl Carnitine (Hypothetical, Position Of Double Bond Unknown) [mitochondrion]
   Genes: Slc25a20

482. Carnitine O-Palmitoyltransferase (HMR_2608)
   CoA + Tetradecanoylcarnitine <-> L-Carnitine + Myristoyl Coenzyme A  (cytoplasm)
   Genes: Cpt1a or Cpt1c or Cpt1b

483. Carnitine O-Palmitoyltransferase (HMR_2611)
   2 H+ + L-Carnitine + 9E-Tetradecenoyl Coenzyme A <-> CoA + Tetradecenoylcarnitine(5)  (cytoplasm)
   Genes: Cpt1a or Cpt1c or Cpt1b

484. Transport into the mitochondria (carnitine) (TTDCRNt)
   Tetradecenoylcarnitine(5) [cytoplasm] <-> Tetradecenoylcarnitine(5) [mitochondrion]
   Genes: Slc25a20
   MetaNetX MNXR138848

485. Carnitine O-Palmitoyltransferase (HMR_2620)
   L-Carnitine + 5Z-Tetradecenoyl Coenzyme A <-> CoA + Tetradecenoylcarnitine(9)  (cytoplasm)
   Genes: Cpt1a or Cpt1c or Cpt1b

486. Carnitine O-Palmitoyltransferase (HMR_2648)
   L-Carnitine + 10Z-Heptadecenoyl Coenzyme A <-> CoA + Heptadecenoylcarnitine(7)  (cytoplasm)
   Genes: Cpt1a or Cpt1c or Cpt1b

487. Carnitine O-Palmitoyltransferase (HMR_2651)
   L-Carnitine + 9Z-Heptadecenoyl Coenzyme A <-> CoA + Heptadecenoylcarnitine(8)  (cytoplasm)
   Genes: Cpt1a or Cpt1c or Cpt1b

488. Carnitine O-Palmitoyltransferase (HMR_2657)
   L-Carnitine + 13Z-Octadecenoyl Coenzyme A <-> CoA + L-Oleoylcarnitine  (cytoplasm)
   Genes: Cpt1a or Cpt1c or Cpt1b

489. C181 transport into the mitochondria (C181CRNt)
   L-Oleoylcarnitine [cytoplasm] <-> L-Oleoylcarnitine [mitochondrion]
   Genes: Slc25a20
   MetaNetX MNXR96397

490. Carnitine O-palmitoyltransferase (VACCCPT1)
   L-Carnitine + 11Z-Octadecenoyl Coenzyme A <-> CoA + Octadecenoylcarnitine(7)  (cytoplasm)
   Genes: Cpt1a or Cpt1c or Cpt1b
   MetaNetX MNXR105178

491. Carnitine O-Palmitoyltransferase (HMR_2669)
   L-Carnitine + 7Z-Octadecenoyl Coenzyme A <-> CoA + Octadecenoylcarnitine(11)  (cytoplasm)
   Genes: Cpt1a or Cpt1c or Cpt1b